One subsystem of 2702.528 (emmamglass/bacterialvaginosis_interactions), a genome-scale metabolic model of Gardnerella vaginalis: 5 reactions and 7 genes.
The model file names no subsystems; reactions are grouped by the subsystem or pathway that their identifiers have in BiGG, VMH, KEGG or MetaCyc, so a group may be only a fragment of its pathway.
Identifiers like brs:S23_45840 are KEGG genes, often of other species, which seem to stand in for this genome's matching genes.

reaction | equation | compartment | EC | gene rule | PMID
4-Nitrophenylphosphatase | 4-Nitrophenyl phosphate + H2O <-> PNP + Phosphate | cytosol | 3.1.3.1, 3.1.3.2, 3.1.3.41 | brs:S23_45840 or lor:AYI71_16010 | -
Acylamide aminohydrolase | Benzamide + H2O -> Benzoate + NH3 | cytosol | 3.5.1.4 | lmu:LBLM1_05515 or lagg:B0E33_10030 or vei:Veis_0353 | -
nitrosobenzene:NADP+ oxidoreductase | Nitrobenzol + NADPH + H+ <-> Nitrosobenzene + H2O + NADP | cytosol | 1.7.1.- | ag:AAK26512 | -
hydroxylaminobenzene:NADP+ oxidoreductase | NADPH + H+ + Nitrosobenzene <-> N-Hydroxyarylamine + NADP | cytosol | 1.7.1.- | ag:AAK26512 | -
Benzoyl phosphate phosphohydrolase | Benzoyl phosphate + H2O -> Phosphate + H+ + Benzoate | cytosol | 3.6.1.7 | lsj:LSJ_0571c | -

Genes: brs:S23_45840, lor:AYI71_16010, lmu:LBLM1_05515, lagg:B0E33_10030, vei:Veis_0353, ag:AAK26512, lsj:LSJ_0571c

Subsystem: Aminobenzoate degradation